Selenoamino acid metabolism in an organism or community that the file does not name
Subsystem of SRR9206332.asm1 (Gibbons-Lab/2021_microbiome_course_data), a genome-scale metabolic model of an organism or community that the file does not name. It holds 4 reactions and 3 genes.
The model file names no subsystems; reactions are grouped by the subsystem or pathway that their identifiers have in BiGG, VMH, KEGG or MetaCyc, so a group may be only a fragment of its pathway.

- H2O + Se-Adenosylselenohomocysteine → Adenosine + Selenohomocysteine in the cytosol. Se-Adenosylselenohomocysteine hydrolase (EC 3.3.1.1), encoded by k141_54_53.
- H2O + Se-Adenosylselenohomocysteine ⇌ Adenosine + Selenohomocysteine in the cytosol. Se-Adenosylselenohomocysteine hydrolase (EC 3.3.1.1), encoded by k141_54_53.
- O-Acetyl-L-serine + Selenide → Acetate + Selenocysteine in the cytosol. O3-Acetyl-L-serine acetate-lyase (adding hydrogen sulfide), cytosol (EC 2.5.1.47), encoded by k141_3_123.
- Nicotinamide adenine dinucleotide phosphate - reduced + Selenocysteine → L-Alanine + Nicotinamide adenine dinucleotide phosphate + Selenide in the cytosol. Selenocysteine lyase (nadph), encoded by k141_72_8.